Terpenoid backbone biosynthesis in an organism or community that the file does not name
Subsystem of AAA028A23_SEED_model (celawson87/reverseEcology), a genome-scale metabolic model of an organism or community that the file does not name. It holds 6 reactions and 3 genes.
The model file names no subsystems; reactions are grouped by the subsystem or pathway that their identifiers have in BiGG, VMH, KEGG or MetaCyc, so a group may be only a fragment of its pathway.

1. ATP: 4-(Cytidine 5'-diphospho)-2-C-methyl-D-erythritol (rxn03908_c0), EC 2.7.1.148
   4--cytidine5-diphospho-2-C-methyl-D-erythritol + ATP ⇌ 2-phospho-4--cytidine5-diphospho-2-C-methyl-D-erythritol + ADP  (cytosol_0)
   Genes: kb|g.261713.CDS.272

2. 2-Phospho-4-(cytidine 5'-diphospho)-2-C-methyl-D-erythritol (rxn03910_c0), EC 4.6.1.12
   2-phospho-4--cytidine5-diphospho-2-C-methyl-D-erythritol ⇌ 2-C-methyl-D-erythritol2-4-cyclodiphosphate + CMP  (cytosol_0)
   Genes: kb|g.261713.CDS.482

3. isopentenyl-diphosphate:NAD(P)+ oxidoreductase (rxn04113_c0), EC 1.17.1.2
   H+ + 1-Hydroxy-2-methyl-2-butenyl 4-diphosphate + NADPH → Isopentenyldiphosphate + NADP + H2O  (cytosol_0)
   Genes: kb|g.261713.CDS.244

4. dimethyallyl diphosphate:NADP+ oxidoreductase (rxn04996_c0), EC 1.17.1.2
   H+ + 1-Hydroxy-2-methyl-2-butenyl 4-diphosphate + NADPH → NADP + H2O + DMAPP  (cytosol_0)
   Genes: kb|g.261713.CDS.244

5. 1-hydroxy-2-methyl-2-(E)-butenyl 4-diphosphate reductase (ipdp) (rxn08756_c0), EC 1.17.1.2
   H+ + NADH + 1-Hydroxy-2-methyl-2-butenyl 4-diphosphate → Isopentenyldiphosphate + H2O + NAD  (cytosol_0)
   Genes: kb|g.261713.CDS.244

6. 1-hydroxy-2-methyl-2-(E)-butenyl 4-diphosphate reductase (dmpp) (rxn08352_c0), EC 1.17.1.2
   H+ + NADH + 1-Hydroxy-2-methyl-2-butenyl 4-diphosphate → H2O + NAD + DMAPP  (cytosol_0)
   Genes: kb|g.261713.CDS.244

Genes: kb|g.261713.CDS.482, kb|g.261713.CDS.272, kb|g.261713.CDS.244